Path2Models BMID000000140530: Biosynthesis of unsaturated fatty acids
Organism: Bacillus licheniformis (strain DSM 13 / ATCC 14580)
6 reactions and 14 genes.
The model assigns no subsystems; reactions are grouped by the KEGG pathway of their KEGG reaction, so a group may be only a fragment of its pathway. Arrows are two-way because the pipeline did not curate directions.

- H(+) + NADH(2-) + (2E)-Octadecenoyl-[acp] ⇌ Octadecanoyl-[acyl-carrier protein] + NAD(+) in the intracellular. R07765 (EC 1.3.1.93), encoded by BL05113. KEGG R07765.
- H2O + (2E)-Octadecenoyl-[acp] ⇌ 3-Hydroxyoctadecanoyl-[acp] in the intracellular. R07764 (EC 4.2.1.134), encoded by BL02496. KEGG R07764.
- H(+) + 3-Oxostearoyl-[acp] + NADPH ⇌ 3-Hydroxyoctadecanoyl-[acp] + NADP(+) in the intracellular. R07763 (EC 1.1.1.100), encoded by BL00414 or BL01199 or BL01678 or BL01969 or BL02315 or BL02426 or BL03119 or BL03573. KEGG R07763.
- H(+) + 3-oxooctadecanoyl-CoA(4-) + NADPH ⇌ 3-hydroxyoctadecanoyl-CoA(4-) + NADP(+) in the intracellular. R07759 (EC 1.1.1.-, 1.1.1.211, 1.1.1.330), encoded by BL00414 or BL01199 or BL01678 or BL01969 or BL02315 or BL02426 or BL03119 or BL03573. KEGG R07759.
- CO(2) + 3-Oxostearoyl-[acp] + holo-[acyl-carrier protein] ⇌ carboxyacetyl-[acyl-carrier protein] + palmitoyl-[acyl-carrier protein] in the intracellular. R07762 (EC 2.3.1.179, 2.3.1.199, 2.3.1.41), encoded by BL03314. KEGG R07762.
- H2O + palmitoyl-CoA ⇌ H(+) + palmitate + CoA in the intracellular. Palmitoyl-CoA hydrolase (EC 3.1.2.2, 3.1.2.22), encoded by BL00331 or BL01080 or BL01325. KEGG R01274.